Path2Models BMID000000141762: Terpenoid backbone biosynthesis
Organism: Chlorobium phaeobacteroides (strain BS1)
18 reactions and 23 genes.
The model assigns no subsystems; reactions are grouped by the KEGG pathway of their KEGG reaction, so a group may be only a fragment of its pathway. Arrows are two-way because the pipeline did not curate directions.

- H(+) + pyruvate + D-glyceraldehyde 3-phosphate <-> CO(2) + 1-deoxy-D-xylulose 5-phosphate(2-) in the intracellular. 1-Deoxy-D-xylulose-5-phosphate pyruvate-lyase (carboxylating) (EC 2.2.1.7), encoded by Cphamn1_1826 or MetaCyc_GHME_1875_MONOMER. KEGG R05636.
- H(+) + NADPH + 1-deoxy-D-xylulose 5-phosphate(2-) <-> 2-C-methyl-D-erythritol 4-phosphate(2-) + NADP(+) in the intracellular. 1-Deoxy-D-xylulose-5-phosphate isomeroreductase (EC 1.1.1.267), encoded by Cphamn1_0098 or MetaCyc_GHME_99_MONOMER. KEGG R05688.
- H(+) + diphosphate(3-) + 4-CDP-2-C-methyl-D-erythritol(2-) <-> H(+) + 2-C-methyl-D-erythritol 4-phosphate(2-) + CTP(3-) in the intracellular. CTP: 2-C-Methyl-D-erythritol 4-phosphate cytidylyltransferase (EC 2.7.7.60), encoded by Cphamn1_1025 or MetaCyc_GHME_1054_MONOMER. KEGG R05633.
- Dimethylallyl diphosphate + H2O + NADP(+) <-> H(+) + NADPH + 1-hydroxy-2-methyl-2-(E)-butenyl 4-diphosphate in the intracellular. dimethyallyl diphosphate:NADP+ oxidoreductase (EC 1.17.1.2), encoded by Cphamn1_0456 or MetaCyc_GHME_478_MONOMER. KEGG R07219.
- H(+) + 2-C-methyl-D-erythritol 2,4-cyclic diphosphate(2-) + 2 reduced ferredoxin <-> 2 oxidized ferredoxin + H2O + 1-hydroxy-2-methyl-2-(E)-butenyl 4-diphosphate in the intracellular. (E)-4-hydroxy-3-methylbut-2-en-1-yl-diphosphate:oxidized ferredoxin oxidoreductase (hydrating) (EC 1.17.7.1), encoded by Cphamn1_0311 or MetaCyc_GHME_325_MONOMER. KEGG R08689.
- Dimethylallyl diphosphate + H2O + NAD(+) <-> H(+) + NADH(2-) + 1-hydroxy-2-methyl-2-(E)-butenyl 4-diphosphate in the intracellular. R08210 (EC 1.17.1.2), encoded by Cphamn1_0456. KEGG R08210.
- H2O + NADP(+) + Isopentenyl diphosphate <-> H(+) + NADPH + 1-hydroxy-2-methyl-2-(E)-butenyl 4-diphosphate in the intracellular. isopentenyl-diphosphate:NAD(P)+ oxidoreductase (EC 1.17.1.2), encoded by Cphamn1_0456 or MetaCyc_GHME_478_MONOMER. KEGG R05884.
- H2O + NAD(+) + Isopentenyl diphosphate <-> H(+) + NADH(2-) + 1-hydroxy-2-methyl-2-(E)-butenyl 4-diphosphate in the intracellular. isopentenyl-diphosphate:NAD+ oxidoreductase (EC 1.17.1.2), encoded by Cphamn1_0456. KEGG R08209.
- H(+) + Geranylgeranyl diphosphate + 3 NADPH <-> 3 NADP(+) + Phytyl diphosphate in the intracellular. geranylgeranyl reductase (EC 1.3.1.83), encoded by Cphamn1_0023 or MetaCyc_GHME_23_MONOMER. KEGG R02063.
- H(+) + 4-CDP-2-C-methyl-D-erythritol 2-phosphate + ADP <-> 4-CDP-2-C-methyl-D-erythritol(2-) + ATP in the intracellular. ATP:4-(Cytidine 5'-diphospho)-2-C-methyl-D-erythritol 2-phosphotransferase (EC 2.7.1.148), encoded by Cphamn1_0845 or MetaCyc_GHME_870_MONOMER. KEGG R05634.
- 4-CDP-2-C-methyl-D-erythritol 2-phosphate <-> 2-C-methyl-D-erythritol 2,4-cyclic diphosphate(2-) + CMP in the intracellular. 2-Phospho-4-(cytidine 5'-diphospho)-2-C-methyl-D-erythritol CMP-lyase (cyclizing) (EC 4.6.1.12), encoded by Cphamn1_0610 or MetaCyc_GHME_632_MONOMER. KEGG R05637.
- Dimethylallyl diphosphate <-> Isopentenyl diphosphate in the intracellular. Isopentenyl-diphosphate delta3-delta2-isomerase (EC 5.3.3.2), encoded by Cphamn1_0417 or MetaCyc_GHME_437_MONOMER. KEGG R01123.
- Dimethylallyl diphosphate + Isopentenyl diphosphate <-> Geranyl diphosphate + diphosphate(3-) in the intracellular. GPPSYN-RXN (EC 2.5.1.1, 2.5.1.10, 2.5.1.29), encoded by Cphamn1_0416. KEGG R01658.
- Geranyl diphosphate + Isopentenyl diphosphate <-> diphosphate(3-) + Farnesyl diphosphate in the intracellular. Geranyl-diphosphate:isopentenyl-diphosphate geranyltrans-transferase (EC 2.5.1.1, 2.5.1.10, 2.5.1.29), encoded by Cphamn1_0416. KEGG R02003.
- Farnesyl diphosphate + 8 Isopentenyl diphosphate <-> 8 diphosphate(3-) + Undecaprenyl diphosphate in the intracellular. (2E,6E)-farnesyl-diphosphate:isopentenyl-diphosphate cistransferase (adding 8 isopentenyl units) (EC 2.5.1.31), encoded by Cphamn1_0435 or MetaCyc_GHME_457_MONOMER. KEGG R06447.
- Farnesyl diphosphate + Isopentenyl diphosphate <-> diphosphate(3-) + Geranylgeranyl diphosphate in the intracellular. trans,trans-Farnesyl-diphosphate:isopentenyl-diphosphate farnesyltranstransferase (EC 2.5.1.29), encoded by Cphamn1_0416. KEGG R02061.
- Farnesyl diphosphate + 5 Isopentenyl diphosphate <-> 5 diphosphate(3-) + all-trans-Octaprenyl diphosphate in the intracellular. (2E,6E)-farnesyl-diphosphate:isopentenyl-diphosphate farnesyltranstransferase (adding 5 isopentenyl units) (EC 2.5.1.90), encoded by Cphamn1_1454. KEGG R09248.
- H2O + S-Farnesyl protein <-> a peptide + Protein C-terminal S-farnesyl-L-cysteine in the intracellular. CAAX protease (EC 3.4.22.-, 3.4.24.84), encoded by Cphamn1_1728. KEGG R09845.

Genes: Cphamn1_1826, MetaCyc_GHME_1875_MONOMER, Cphamn1_0098, MetaCyc_GHME_99_MONOMER, Cphamn1_1025, MetaCyc_GHME_1054_MONOMER, Cphamn1_0845, MetaCyc_GHME_870_MONOMER, Cphamn1_0610, MetaCyc_GHME_632_MONOMER, Cphamn1_0311, MetaCyc_GHME_325_MONOMER, Cphamn1_0456, MetaCyc_GHME_478_MONOMER, Cphamn1_0417, MetaCyc_GHME_437_MONOMER, Cphamn1_0416, Cphamn1_0435, MetaCyc_GHME_457_MONOMER, Cphamn1_0023, MetaCyc_GHME_23_MONOMER, Cphamn1_1454, Cphamn1_1728